Valine, leucine, and isoleucine metabolism in an organism or community that the file does not name
Subsystem of ModelinRefCondition_2shchc_c (bgoli/cbmpy-dev), a genome-scale metabolic model of an organism or community that the file does not name. It holds 14 reactions.
The model file names no subsystems; reactions are grouped by the subsystem or pathway that their identifiers have in BiGG, VMH, KEGG or MetaCyc, so a group may be only a fragment of its pathway.

reaction | equation | compartment | EC | gene rule | PMID
3-isopropylmalate dehydrogenase reversible | NAD+ + 3-Carboxy-2-hydroxy-4-methylpentanoate => H+ + NADH + 3-Carboxy-4-methyl-2-oxopentanoate | cytosol | 1.1.1.85 | - | -
2-Oxo-4-methyl-3-carboxypentanoate decarboxylation | H+ + 3-Carboxy-4-methyl-2-oxopentanoate => CO2 + 4-Methyl-2-oxopentanoate | cytosol | 1.1.1.85 | - | -
leucine transaminase (irreversible) | L-Glutamate + 4-Methyl-2-oxopentanoate => 2-Oxoglutarate + L-Leucine | cytosol | 2.6.1.42, 2.6.1.6, 2.6.1.67 | - | -
valine transaminase | 2-Oxoglutarate + L-Valine <=> L-Glutamate + 3-Methyl-2-oxobutanoate | cytosol | 2.6.1.42, 2.6.1.6 | - | -
2-isopropylmalate synthase | H2O + Acetyl-CoA + 3-Methyl-2-oxobutanoate => H+ + CoA + 3-Carboxy-3-hydroxy-4-methylpentanoate | cytosol | 2.3.3.13 | - | -
2-isopropylmalate hydratase | H2O + 2-Isopropylmaleate <=> 3-Carboxy-3-hydroxy-4-methylpentanoate | cytosol | 4.2.1.33 | - | -
leucine transaminase | 2-Oxoglutarate + L-Leucine <=> L-Glutamate + 4-Methyl-2-oxopentanoate | cytosol | 2.6.1.42, 2.6.1.6, 2.6.1.67 | - | -
isoleucine transaminase | 2-Oxoglutarate + L-Isoleucine <=> L-Glutamate + (S)-3-Methyl-2-oxopentanoate | cytosol | 2.6.1.42 | - | -
Dihydroxy-acid dehydratase (2,3-dihydroxy-3-methylpentanoate) | (R)-2,3-Dihydroxy-3-methylpentanoate => H2O + (S)-3-Methyl-2-oxopentanoate | cytosol | 4.2.1.9 | - | -
acetolactate synthase | H+ + 2 Pyruvate => CO2 + (S)-2-Acetolactate | cytosol | 2.2.1.6 | - | -
L-threonine deaminase | L-Threonine => Ammonium + 2-Oxobutanoate | cytosol | 4.3.1.19 | - | -
2-aceto-2-hydroxybutanoate synthase | H+ + Pyruvate + 2-Oxobutanoate => CO2 + (S)-2-Aceto-2-hydroxybutanoate | cytosol | 2.2.1.6 | - | -
3-isopropylmalate dehydratase | 3-Carboxy-2-hydroxy-4-methylpentanoate <=> H2O + 2-Isopropylmaleate | cytosol | 4.2.1.33 | - | -
dihydroxy-acid dehydratase (2,3-dihydroxy-3-methylbutanoate) | (R)-2,3-Dihydroxy-3-methylbutanoate => H2O + 3-Methyl-2-oxobutanoate | cytosol | 4.2.1.9 | - | -